AGORA2 Blautia torques ERR1204060: Valine, leucine, and isoleucine metabolism
Organism: Blautia torques ERR1204060
19 reactions and 11 genes.

- (R)-2,3-Dihydroxy-3-methylpentanoate + NADP+ ⇌ (R)-3-Hydroxy-3-methyl-2-oxopentanoate + H+ + NADPH in the cytosol. (R)-2,3-Dihydroxy-3-methylpentanoate:NADP+ oxidoreductase (EC 1.1.1.86), encoded by ERR1204060.contigs.RAST.CDS.2826.
- (S)-2-Aceto-2-hydroxybutanoate ⇌ (R)-3-Hydroxy-3-methyl-2-oxopentanoate in the cytosol. (S)-2-Aceto-2-hydroxybutanoate isomerase (EC 1.1.1.86, 5.4.99.3), encoded by ERR1204060.contigs.RAST.CDS.2826.
- (R)-2,3-Dihydroxy-3-methylbutanoate → 3-methyl-2-oxobutanoate + H2O in the cytosol. dihydroxy-acid dehydratase (2,3-dihydroxy-3-methylbutanoate) (EC 4.2.1.9), encoded by ERR1204060.contigs.RAST.CDS.501.
- 3-Carboxy-3-hydroxy-4-methylpentanoate + CoA + H+ ⇌ 3-methyl-2-oxobutanoate + Acetyl-CoA + H2O in the cytosol. 3-methyl-2-oxobutanoate synthase (EC 2.3.3.13, 4.1.3.12), encoded by ERR1204060.contigs.RAST.CDS.698.
- 2-Oxoglutarate + L-valine ⇌ 3-methyl-2-oxobutanoate + L-glutamate in the cytosol. Valine Transaminase (EC 2.6.1.42, 2.6.1.6), encoded by ERR1204060.contigs.RAST.CDS.1441.
- 2-Oxoglutarate + L-isoleucine ⇌ 3-methyl-2-oxopentanoate + L-glutamate in the cytosol. Isoleucine Transaminase (EC 2.6.1.42), encoded by ERR1204060.contigs.RAST.CDS.1441.
- 3-methyl-2-oxopentanoate + CoA + NAD+ → 2-methylbutanoyl-CoA(4-) + CO2 + NADH in the cytosol. 2-oxoisovalerate dehydrogenase (acylating; 3-methyl-2-oxopentanoate) (EC 1.2.1.25), no gene assigned.
- 2-Oxoglutarate + L-leucine ⇌ 4-methyl-2-oxopentanoate + L-glutamate in the cytosol. Leucine Transaminase (EC 2.6.1.42, 2.6.1.6, 2.6.1.67), encoded by ERR1204060.contigs.RAST.CDS.1441.
- 4-methyl-2-oxopentanoate + CoA + NAD+ ⇌ CO2 + Isovaleryl-CoA + NADH in the cytosol. 2-oxoisovalerate dehydrogenase (acylating; 4-methyl-2-oxopentaoate) (EC 1.2.1.25), no gene assigned.
- (R)-2,3-Dihydroxy-3-methylpentanoate → 3-methyl-2-oxopentanoate + H2O in the cytosol. Dihydroxy-acid dehydratase (2,3-dihydroxy-3-methylpentanoate) (EC 4.2.1.9), encoded by ERR1204060.contigs.RAST.CDS.501.
- 3-Carboxy-2-hydroxy-4-methylpentanoate + NAD+ ⇌ 3-Carboxy-4-methyl-2-oxopentanoate + H+ + NADH in the cytosol. 3-isopropylmalate dehydrogenase (EC 1.1.1.85), encoded by ERR1204060.contigs.RAST.CDS.502.
- 3-Carboxy-2-hydroxy-4-methylpentanoate ⇌ 2-Isopropylmaleate + H2O in the cytosol. 3-isopropylmalate dehydratase (EC 4.2.1.33), encoded by ERR1204060.contigs.RAST.CDS.2103 or ERR1204060.contigs.RAST.CDS.2104 or (ERR1204060.contigs.RAST.CDS.2104 and ERR1204060.contigs.RAST.CDS.2103).
- 2-Isopropylmaleate + H2O ⇌ 3-Carboxy-3-hydroxy-4-methylpentanoate in the cytosol. 2-isopropylmalate hydratase (EC 4.2.1.33), encoded by ERR1204060.contigs.RAST.CDS.2103 or ERR1204060.contigs.RAST.CDS.2104 or (ERR1204060.contigs.RAST.CDS.2103 and ERR1204060.contigs.RAST.CDS.2104).
- (R)-2,3-Dihydroxy-3-methylbutanoate + NADP+ ⇌ (S)-2-Acetolactate + H+ + NADPH in the cytosol. ketol-acid reductoisomerase (2,3-dihydroxy-3-methylbutanoate) (EC 1.1.1.86), encoded by ERR1204060.contigs.RAST.CDS.2826.
- (S)-2-Acetolactate + Thiamine diphosphate ⇌ Hydroxy ethyl Thiamin diphosphate + Pyruvate in the cytosol. 2-Acetolactate pyruvate-lyase (carboxylating) (EC 2.2.1.6), encoded by (ERR1204060.contigs.RAST.CDS.2827 or ERR1204060.contigs.RAST.CDS.346) and (ERR1204060.contigs.RAST.CDS.500 or ERR1204060.contigs.RAST.CDS.345).
- 2-Oxobutanoate + Hydroxy ethyl Thiamin diphosphate ⇌ (S)-2-Aceto-2-hydroxybutanoate + Thiamine diphosphate in the cytosol. (S)-2-Aceto-2-hydroxybutanoate pyruvate-lyase (carboxylating) (EC 2.2.1.6), encoded by (ERR1204060.contigs.RAST.CDS.2827 or ERR1204060.contigs.RAST.CDS.346) and (ERR1204060.contigs.RAST.CDS.345 or ERR1204060.contigs.RAST.CDS.500).
- H+ + Pyruvate + Thiamine diphosphate → CO2 + Hydroxy ethyl Thiamin diphosphate in the cytosol. pyruvatethiamin diphosphate acetaldehydetransferase (EC 2.2.1.6), encoded by (ERR1204060.contigs.RAST.CDS.345 or ERR1204060.contigs.RAST.CDS.500) and (ERR1204060.contigs.RAST.CDS.346 or ERR1204060.contigs.RAST.CDS.2827).
- (S)-2-Acetolactate ⇌ 2-Oxo-3-hydroxyisovalerate in the cytosol. (S)-2-Acetolactate isomerase (EC 5.4.99.3, 1.1.1.86), encoded by ERR1204060.contigs.RAST.CDS.2826.
- (R)-2,3-Dihydroxy-3-methylbutanoate + NADP+ ⇌ 2-Oxo-3-hydroxyisovalerate + H+ + NADPH in the cytosol. ketol-acid reductoisomerase (2,3-dihydroxy-3-methylbutanoate) (EC 1.1.1.86), encoded by ERR1204060.contigs.RAST.CDS.2826.

Genes: ERR1204060.contigs.RAST.CDS.2826, ERR1204060.contigs.RAST.CDS.698, ERR1204060.contigs.RAST.CDS.2827, ERR1204060.contigs.RAST.CDS.346, ERR1204060.contigs.RAST.CDS.345, ERR1204060.contigs.RAST.CDS.500, ERR1204060.contigs.RAST.CDS.501, ERR1204060.contigs.RAST.CDS.1441, ERR1204060.contigs.RAST.CDS.502, ERR1204060.contigs.RAST.CDS.2103, ERR1204060.contigs.RAST.CDS.2104